Alternate Carbon and Nitrogen source, Amines and Polyamines Metabolism in an organism or community that the file does not name
Subsystem of GCF_000311745_Av (hariszaf/metabolic_toy_model), a genome-scale metabolic model of an organism or community that the file does not name. It holds 5 reactions.
The model file names no subsystems; reactions are grouped by the subsystem or pathway that their identifiers have in BiGG, VMH, KEGG or MetaCyc, so a group may be only a fragment of its pathway.

- Choline sulfate + H2O -> Choline + H+ + Sulfate in the cytosol. CHOLINE-SULFATASE-RXN (EC 3.1.6.6), no gene assigned.
- L-Carnitine + Nicotinamide adenine dinucleotide -> 3 dehydrocarnitine + H+ + Nicotinamide adenine dinucleotide - reduced in the cytosol. Carnitine 3 dehydrogenase, no gene assigned.
- 3 dehydrocarnitine + Succinyl-CoA -> 3 dehydrocarnitine coenzyme A + Succinate in the cytosol. 3 oxoacid CoA transferase  Succinyl CoA dehydrocarnitine, no gene assigned.
- Coenzyme A + 3 dehydrocarnitine coenzyme A <-> Acetyl-CoA + Glycine betaine coenzyme A in the cytosol. Glycine betaine CoA C acetyltransferase, no gene assigned.
- Glycine betaine coenzyme A + H2O -> Coenzyme A + Glycine betaine + H+ in the cytosol. Glycine betaine CoA thioesterase, no gene assigned.